1382927.3 (emmamglass/PATHGENN): Vitamin B6 metabolism
Organism: Helicobacter pylori oki898
4 reactions and 4 genes.
The model file names no subsystems; reactions are grouped by the subsystem or pathway that their identifiers have in BiGG, VMH, KEGG or MetaCyc, so a group may be only a fragment of its pathway.
Gene identifiers with a prefix, such as hpy:HP1583, appear to be sequence matches in KEGG and can belong to other species.

reaction | equation | compartment | EC | gene rule | PMID
NAD-dependent threonine 4-phosphate dehydrogenase | 4-(Phosphonooxy)-threonine + NAD ⇌ 2-Amino-3-oxo-4-phosphonooxybutyrate + NADH + H+ | cytosol | 1.1.1.262 | hpy:HP1583 or rhj:HZY79_12550 | -
rxn05116 | H+ + 2-Amino-3-oxo-4-phosphonooxybutyrate → CO2 + 3-Amino-2-oxopropyl phosphate | cytosol | - | hpy:HP1583 or rhj:HZY79_12550 | -
pyridoxine 5'-phosphate synthase | 3-Amino-2-oxopropyl phosphate + 1-deoxy-D-xylulose5-phosphate → Pyridoxine phosphate + 2 H2O + Phosphate + H+ | cytosol | 2.6.99.2 | hpyb:HPOKI102_08115 | -
O-Phospho-4-hydroxy-L-threonine phospho-lyase (adding water) | H2O + 4-(Phosphonooxy)-threonine → 4-Hydroxy-L-threonine + Phosphate | cytosol | 4.2.3.1 | hpyc:HPOKI112_00775 | -

Genes: hpyb:HPOKI102_08115, hpy:HP1583, rhj:HZY79_12550, hpyc:HPOKI112_00775